Cofactor and Prosthetic Group Biosynthesis, Porphyrin and Chlorophyll Metabolism in Pseudomonas putida KT2440
Subsystem of m9-EX_glcn_e:7.44Context_Model (extrevaro/e-merlin), a genome-scale metabolic model of Pseudomonas putida KT2440. It holds 4 reactions and 4 genes.
The model file names no subsystems; reactions are grouped by the subsystem or pathway that their identifiers have in BiGG, VMH, KEGG or MetaCyc, so a group may be only a fragment of its pathway.

reaction | equation | compartment | EC | gene rule | PMID
Hydrogenobyrinic acid a c diamide synthase  glutamine hydrolysing | 2 ATP C10H12N5O13P3 + 2 L-Glutamine + H2O + Hydrogenobyrinate → 2 ADP C10H12N5O10P2 + 2 L-Glutamate + 2 H+ + Hydrogenobyrinate a,c diamide + Diphosphate | cytosol | - | PP_1673 | -
Cobaltochelatase | ATP C10H12N5O13P3 + Co2+ + H2O + Hydrogenobyrinate a,c diamide → ADP C10H12N5O10P2 + Cob(II)yrinate a,c diamide + 2 H+ + Phosphate | cytosol | 6.6.1.2 | PP_3507 | -
Cobalamin biosynthesis | Reduced FMN + H2O + O2 → 1,2-Dioxopropanoic acid + D-Erythrose 4-phosphate + 5,6-Dimethylbenzimidazole + Urea CH4N2O | cytosol | - | PP_1674 | -
Precorrin 3A + Oxygen <=> Precorrin 3B (NAD) | 2 H+ + O2 + Nicotinamide adenine dinucleotide - reduced + Precorrin 3 A → H2O + Nicotinamide adenine dinucleotide + Precorrin 3B | cytosol | - | PP_4829 | -